One subsystem of HOP92 (SysBioChalmers/EnzymeConstrained_humanModels), a genome-scale metabolic model of Homo sapiens: 7 reactions and 15 genes.

1. HMR_1436, EC 6.2.1.16
   acetoacetate + ATP + CoA -> acetoacetyl-CoA + AMP + PPi  (cytosol)
   Genes: AACS
   Evidence: PMID 4073493

2. HMR_1434, EC 2.3.1.9
   acetoacetyl-CoA + CoA <-> 2 acetyl-CoA  (cytosol)
   Genes: ACAT2
   Evidence: PMID 10064897, 10806397, 1121274, 11330060, 15733928, 1679347, 16927236, 17236799, 1735445, 1979337, 3194209, 6131897, 6378901, 7911016, 8241273

3. HMR_3163, EC 1.3.99.3
   butyryl-CoA + FAD -> crotonyl-CoA + FADH2  (mitochondria)
   Genes: ACAD10 or ACADM or ACADS or ACAD8 or ACAD9 or ACADSB or ACAD11
   Evidence: PMID 13295225, 3597357

4. HMR_7709, EC 4.2.1.55
   (R)-3-hydroxybutanoyl-CoA <-> crotonyl-CoA + H2O  (mitochondria)
   Genes: ECHDC2

5. HMR_4461, EC 1.1.1.30
   (R)-3-hydroxybutanoate + NAD+ <-> acetoacetate + H+ + NADH  (mitochondria)
   Genes: BDH1 or BDH2
   Evidence: PMID 1639787, 3355176, 3705199, 475768, 719045, 7686368, 8608144, 8679568

6. HMR_4604, EC 2.3.3.10
   acetoacetyl-CoA + acetyl-CoA + H2O -> CoA + H+ + HMG-CoA  (peroxisome)
   Genes: HMGCS1
   Evidence: PMID 11087424, 11108725, 1358203, 7893153

7. HMR_5351, EC 1.1.1.27
   2-hydroxybutyrate + NAD+ <-> 2-oxobutyrate + H+ + NADH  (cytosol)
   Genes: LDHB or UEVLD

Subsystem: Butanoate metabolism